Cardiolipin Biosynthesis CL(i-16:0/17:0/i-17:0/i-18:0) (SMP0318048)

Organism: Mus musculus
Category: Metabolite Pathway / Metabolic

Summary
Cardiolipin (CL) is an important component of the inner mitochondrial membrane where it constitutes about 20% of the total lipid composition. It is essential for the optimal function of numerous enzymes that are involved in mitochondrial energy metabolism (Wikipedia). Cardiolipin biosynthesis occurs mainly in the mitochondria, but there also exists an alternative synthesis route for CDP-diacylglycerol that takes place in the endoplasmic reticulum. This second route may supplement this pathway. All membrane-localized enzymes are coloured dark green in the image. First, dihydroxyacetone phosphate (or glycerone phosphate) from glycolysis is used by the cytosolic enzyme glycerol-3-phosphate dehydrogenase [NAD(+)] to synthesize sn-glycerol 3-phosphate. Second, the mitochondrial outer membrane enzyme glycerol-3-phosphate acyltransferase esterifies an acyl-group to the sn-1 position of sn-glycerol 3-phosphate to form 1-acyl-sn-glycerol 3-phosphate (lysophosphatidic acid or LPA). Third, the enzyme 1-acyl-sn-glycerol-3-phosphate acyltransferase converts LPA into phosphatidic acid (PA or 1,2-diacyl-sn-glycerol 3-phosphate) by esterifying an acyl-group to the sn-2 position of the glycerol backbone. PA is then transferred to the inner mitochondrial membrane to continue cardiolipin synthesis. Fourth, magnesium-dependent phosphatidate cytidylyltransferase catalyzes the conversion of PA into CDP-diacylglycerol. Fifth, CDP-diacylglycerol--glycerol-3-phosphate 3-phosphatidyltransferase synthesizes phosphatidylglycerophosphate (PGP). Sixth, phosphatidylglycerophosphatase and protein-tyrosine phosphatase dephosphorylates PGP to form phosphatidylglycerol (PG). Last, cardiolipin synthase catalyzes the synthesis of cardiolipin by transferring a phosphatidyl group from a second CDP-diacylglycerol to PG. It requires a divalent metal cation cofactor.

Reactions among these elements
1. Dihydroxyacetone phosphate + NADH => Glycerol 3-phosphate + NAD; catalysed by Glycerol-3-phosphate dehydrogenase [NAD(+)], cytoplasmic (Gpd1)

Proteins
Glycerol-3-phosphate dehydrogenase [NAD(+)], cytoplasmic (Gpd1, P13707); Glycerol-3-phosphate dehydrogenase [NAD(+)], cytoplasmic (Gpd1, Q5DTS5); 1-Acyl-sn-glycerol-3-phosphate acyltransferase epsilon (Agpat5, Q9D1E8); 1-acyl-sn-glycerol-3-phosphate acyltransferase epsilon (Agpat5, Q8CGN6); Phosphatidate cytidylyltransferase 2 (Cds2, Q99L43); Phosphatidate cytidylyltransferase 2 (Cds2, Q6NSU1); CDP-diacylglycerol--glycerol-3-phosphate 3-phosphatidyltransferase, mitochondrial (Pgs1, Q8BHF7); CDP-diacylglycerol--glycerol-3-phosphate 3-phosphatidyltransferase, mitochondrial (Pgs1, Q8R4R7); Phosphatidylglycerophosphatase and protein-tyrosine phosphatase 1 (Ptpmt1, Q66GT5); Phosphatidylglycerophosphatase and protein-tyrosine phosphatase 1 (Ptpmt1, Q9D622); Glycerol-3-phosphate acyltransferase; Cardiolipin synthase

Genes in the diagram
Gpam, Crls1

Metabolites
CDP-DG(i-17:0/i-18:0); Coenzyme A; Cytidine monophosphate; Cytidine triphosphate; Dihydroxyacetone phosphate; Glycerol 3-phosphate; Heptadecanoyl-CoA; Hydrogen Ion; Isohexadecanoyl-CoA; NAD; NADH; PG(16:0/16:0); Phosphate; Pyrophosphate; Water

References
PMID 3027100, PMID 3755721, PMID 3015943, PMID 1721057, PMID 16682971, PMID 16141072